GCA_013393365.1 (dienerlab/2026_strain_course): molybdopterin biosynthesis
Organism: an organism or community that the file does not name
3 reactions and 2 genes.

1. GTP 8,9-lyase (cyclic pyranopterin monophosphate-forming), EC 4.1.99.22
   H2O + GTP => PPi + H+ + 8-amino-2,12,12-trihydroxy-4,4a,5a,6,9,10,11,11a,12,12a-decahydro-[1,3,2]dioxaphosphinino[4',5':5,6]pyrano[3,2-g]pteridine 2-oxide  (cytosol)
   Genes: AP022321_1_524

2. RXN-9787, EC 2.8.1.7
   L-Cysteine + a [ThiI sulfur-carrier protein]-L-cysteine => L-Alanine + a ThiI persulfide  (cytosol)
   Genes: AP022321_1_797

3. RXN-9788, EC 2.8.1.7
   2 Reducedferredoxin + a ThiI persulfide + Adenylated-ThiS-Proteins => AMP + 2 Oxidizedferredoxin + a [ThiI sulfur-carrier protein]-L-cysteine + C-terminal Gly-NH-CH(2)-C(O)SH residue  (cytosol)
   Genes: AP022321_1_797